Path2Models BMID000000140503: genome-scale metabolic model of Novosphingobium aromaticivorans (strain DSM 12444)
Generated automatically from KEGG and MetaCyc with the SuBliMinaL Toolbox for the Path2Models project (PMID 24180668). The file also holds 2124 placeholder transport steps without genes, one for each metabolite, which are not listed.

The model has 2118 reactions, 4183 metabolites and 1679 genes. Metabolites by compartment: intracellular 2075, extracellular 2075, biomass 33.
The model assigns no subsystems; reactions are grouped by the KEGG pathway of their KEGG reaction, so a group may be only a fragment of its pathway. Arrows are two-way because the pipeline did not curate directions.

Subsystems (reactions, genes):
- Reactions with no subsystem: 772, 606
- Purine metabolism: 75, 96
- Pyrimidine metabolism: 61, 68
- Arginine and proline metabolism: 50, 77
- Porphyrin and chlorophyll metabolism: 47, 67
- Pyruvate metabolism: 45, 91
- Fatty acid biosynthesis: 44, 22
- Glycolysis / Gluconeogenesis: 42, 101
- Cysteine and methionine metabolism: 38, 38
- Amino sugar and nucleotide sugar metabolism: 36, 58
- Glycine, serine and threonine metabolism: 35, 52
- Glyoxylate and dicarboxylate metabolism: 35, 60
- Valine, leucine and isoleucine degradation: 34, 59
- Carbon fixation pathways in prokaryotes: 34, 90
- Phenylalanine, tyrosine and tryptophan biosynthesis: 34, 42
- Benzoate degradation: 33, 87
- Phenylalanine metabolism: 32, 84
- Methane metabolism: 30, 56
- Alanine, aspartate and glutamate metabolism: 30, 62
- Butanoate metabolism: 29, 73
- Fatty acid degradation: 28, 75
- Aminobenzoate degradation: 27, 46
- Citrate cycle (TCA cycle): 26, 46
- Starch and sucrose metabolism: 26, 35
- One carbon pool by folate: 25, 27
- Folate biosynthesis: 25, 21
- Aminoacyl-tRNA biosynthesis: 25, 50
- Valine, leucine and isoleucine biosynthesis: 24, 21
- Carotenoid biosynthesis: 24, 8
- Ubiquinone and other terpenoid-quinone biosynthesis: 23, 19
- Xylene degradation: 22, 35
- Galactose metabolism: 21, 19
- Glycerophospholipid metabolism: 21, 21
- Carbon fixation in photosynthetic organisms: 20, 31
- Pentose phosphate pathway: 20, 34
- Glutathione metabolism: 20, 36
- Tyrosine metabolism: 20, 56
- Propanoate metabolism: 19, 53
- Fatty acid elongation: 19, 28
- Terpenoid backbone biosynthesis: 19, 27
- Pantothenate and CoA biosynthesis: 19, 31
- Histidine metabolism: 18, 27
- Nicotinate and nicotinamide metabolism: 18, 22
- Lysine biosynthesis: 17, 31
- Fructose and mannose metabolism: 16, 22
- Tryptophan metabolism: 16, 39
- Nitrogen metabolism: 16, 31
- Biotin metabolism: 16, 15
- Sulfur metabolism: 15, 22
- Chlorocyclohexane and chlorobenzene degradation: 15, 16
- Vitamin B6 metabolism: 15, 12
- Peptidoglycan biosynthesis: 14, 22
- Fluorobenzoate degradation: 14, 9
- Riboflavin metabolism: 14, 24
- Pentose and glucuronate interconversions: 13, 24
- Biosynthesis of unsaturated fatty acids: 13, 15
- Toluene degradation: 13, 24
- Lysine degradation: 12, 35
- Selenocompound metabolism: 12, 15
- Cyanoamino acid metabolism: 10, 16
- Styrene degradation: 10, 16
- Dioxin degradation: 10, 28
- Chloroalkane and chloroalkene degradation: 10, 13
- Thiamine metabolism: 10, 14
- Inositol phosphate metabolism: 9, 13
- beta-Alanine metabolism: 9, 16
- alpha-Linolenic acid metabolism: 9, 27
- Ascorbate and aldarate metabolism: 8, 13
- Streptomycin biosynthesis: 8, 19
- Steroid degradation: 8, 11
- Taurine and hypotaurine metabolism: 6, 14
- D-Glutamine and D-glutamate metabolism: 6, 24
- C5-Branched dibasic acid metabolism: 6, 12
- Caprolactam degradation: 6, 16
- Bisphenol degradation: 6, 4
- Glycerolipid metabolism: 6, 14
- Steroid biosynthesis: 5, 2
- Sphingolipid metabolism: 5, 5
- Limonene and pinene degradation: 5, 10
- Phenylpropanoid biosynthesis: 5, 4
- Synthesis and degradation of ketone bodies: 4, 15
- Geraniol degradation: 4, 7
- Tropane, piperidine and pyridine alkaloid biosynthesis: 4, 4
- Polyketide sugar unit biosynthesis: 4, 8
- Arachidonic acid metabolism: 4, 5
- Naphthalene degradation: 4, 4
- Lipoic acid metabolism: 4, 2
- Steroid hormone biosynthesis: 4, 3
- Sesquiterpenoid and triterpenoid biosynthesis: 4, 1
- Glucosinolate biosynthesis: 3, 2
- Phosphonate and phosphinate metabolism: 3, 3
- Butirosin and neomycin biosynthesis: 3, 7
- Lipopolysaccharide biosynthesis: 3, 4
- Ethylbenzene degradation: 3, 7
- Retinol metabolism: 3, 3
- Monoterpenoid biosynthesis: 3, 1
- Novobiocin biosynthesis: 2, 5
- Isoquinoline alkaloid biosynthesis: 2, 3
- Polycyclic aromatic hydrocarbon degradation: 2, 8
- D-Alanine metabolism: 2, 4
- Primary bile acid biosynthesis: 2, 2
- Ether lipid metabolism: 2, 1
- Glycosphingolipid biosynthesis - ganglio series: 2, 1
- Glycosaminoglycan degradation: 2, 1
- Atrazine degradation: 1, 2
- Benzoxazinoid biosynthesis: 1, 3
- Biosynthesis of vancomycin group antibiotics: 1, 2
- Tetracycline biosynthesis: 1, 5
- Aflatoxin biosynthesis: 1, 5
- Zeatin biosynthesis: 1, 1
- N-Glycan biosynthesis: 1, 1
- Penicillin and cephalosporin biosynthesis: 1, 1
- Stilbenoid, diarylheptanoid and gingerol biosynthesis: 1, 1
- Biosynthesis of ansamycins: 1, 1
- Insect hormone biosynthesis: 1, 0
- Biosynthesis of type II polyketide products: 1, 6
- Linoleic acid metabolism: 1, 3

Biomass reaction BIOMASS_REACTION: glycine + L-tyrosine zwitterion + L-aspartate(1-) + L-lysinium(1+) + L-threonine zwitterion + L-isoleucine zwitterion + L-leucine zwitterion + L-valine zwitterion + L-argininium(1+) + L-asparagine zwitterion + glutamate(1-) + L-glutamine zwitterion + L-proline + L-histidine zwitterion + L-alanine zwitterion + L-serine + L-cysteine zwitterion + L-methionine zwitterion + L-phenylalanine + L-tryptophan zwitterion + AMP + GMP(3-) + CMP + UMP(2-) + dAMP + dGMP(2-) + dCMP(2-) + dTMP + glycogen + ATP => ADP + phosphate + biomass